A KEGG organism pathway
Organism: Nostoc sp. UHCC 0926 (Prokaryotes > Bacteria > Cyanobacteriota > Nostoc)
The steps and any description are KEGG's general ones. This genome's genes are matched to them by orthology.
Only part of this genome's gene assignments is listed here.

## Genes
mnmA (PQG02_13020): tRNA-uridine 2-sulfurtransferase [K00566; EC 2.8.1.13]
PQG02_30745: sulfurtransferase [K01011; EC 2.8.1.1, 2.8.1.2]
thiS (PQG02_22535): sulfur carrier protein [K03154]
moaC (PQG02_05710): cyclic pyranopterin monophosphate synthase [K03637; EC 4.6.1.17]
moaA (PQG02_27820): GTP 3',8-cyclase [K03639; EC 4.1.99.22]
moeB (PQG02_08155): sulfur-carrier protein adenylyltransferase/sulfurtransferase [K21147; EC 2.7.7.80, 2.7.7.-, 2.8.1.11, 2.8.1.-]

This pathway is Sulfur relay system - Nostoc sp. UHCC 0926.
KEGG pathway nosq04122
Class: Genetic Information Processing > Folding, sorting and degradation

Ubiquitin and ubiquitin-like proteins (Ubls) are signalling messengers that control many cellular functions, such as cell proliferation, apoptosis, and DNA repair. It is suggested that Ub-protein modification evolved from prokaryotic sulfurtransfer systems. Molybdenum cofactor (Moco) and thiamin are sulfur-containing cofactors whose biosynthesis includes a key sulfur transfer step that uses unique sulfur carrier proteins, MoaD and ThiS. Ubiquitin, MoaD, and ThiS are all structurally related proteins whose C-termini are activated through adenylation by homologous E1-like enzymes. s2T biosynthesis may share similar chemistry with Moco and thiamin synthesis. In Saccharomyces cerevisiae, Urm1 and Uba4 function as part of a ubl protein conjugation system, though they have sequence homology to bacterial sulfur-transfer enzymes and the ability to function in sulfur transfer.
